# Cardiolipin Biosynthesis CL(a-13:0/i-13:0/i-13:0/i-16:0) (SMP0045712, PW046618)

Organism: Homo sapiens
Category: Disease

## Description
Cardiolipin (CL) is an important component of the inner mitochondrial membrane where it constitutes about 20% of the total lipid composition. It is essential for the optimal function of numerous enzymes that are involved in mitochondrial energy metabolism. (Wikipedia) Cardiolipin biosynthesis occurs mainly in the mitochondria, but there also exists an alternative synthesis route for CDP-diacylglycerol that takes place in the endoplasmic reticulum. This second route may supplement this pathway. All membrane-localized enzymes are coloured dark green in the image. First, dihydroxyacetone phosphate (or glycerone phosphate) from glycolysis is used by the cytosolic enzyme glycerol-3-phosphate dehydrogenase [NAD(+)] to synthesize sn-glycerol 3-phosphate. Second, the mitochondrial outer membrane enzyme glycerol-3-phosphate acyltransferase esterifies an acyl-group to the sn-1 position of sn-glycerol 3-phosphate to form 1-acyl-sn-glycerol 3-phosphate (lysophosphatidic acid or LPA). Third, the enzyme 1-acyl-sn-glycerol-3-phosphate acyltransferase converts LPA into phosphatidic acid (PA or 1,2-diacyl-sn-glycerol 3-phosphate) by esterifying an acyl-group to the sn-2 position of the glycerol backbone. PA is then transferred to the inner mitochondrial membrane to continue cardiolipin synthesis. Fourth, magnesium-dependent phosphatidate cytidylyltransferase catalyzes the conversion of PA into CDP-diacylglycerol. Fifth, CDP-diacylglycerol--glycerol-3-phosphate 3-phosphatidyltransferase synthesizes phosphatidylglycerophosphate (PGP). Sixth, phosphatidylglycerophosphatase and protein-tyrosine phosphatase dephosphorylates PGP to form phosphatidylglycerol (PG). Last, cardiolipin synthase catalyzes the synthesis of cardiolipin by transferring a phosphatidyl group from a second CDP-diacylglycerol to PG. It requires a divalent metal cation cofactor. Newly synthesized cardiolipins undergo remodeling, a process carried out by the enzyme tafazzin. A mutated tafazzin gene disrupts this post-synthetic remodeling and causes Barth syndrome (BTHS), an X-linked human disease (PMID: 16973164). BTHS patients seem to lack acyl specificity and consequently, many potential cardiolipin species can exist (PMID: 16226238).

## Steps
1. NADH + Dihydroxyacetone phosphate + Hydrogen Ion => NAD + Glycerol 3-phosphate; enzyme: Glycerol-3-phosphate dehydrogenase [NAD(+)], cytoplasmic (GPD1)
2. Anteisotridecanoyl-CoA + Glycerol 3-phosphate => Coenzyme A + LPA(a-13:0/0:0); enzyme: Glycerol-3-phosphate acyltransferase 1, mitochondrial (GPAM)
3. LPA(a-13:0/0:0) + Isotridecanoyl-CoA => Coenzyme A + PA(a-13:0/i-13:0); enzyme: 1-acyl-sn-glycerol-3-phosphate acyltransferase epsilon (AGPAT5)
4. Cytidine triphosphate + PA(a-13:0/i-13:0) => CDP-DG(a-13:0/i-13:0) + Pyrophosphate; enzyme: Phosphatidate cytidylyltransferase 2 (CDS2); EC 2.7.7.41
5. CDP-DG(a-13:0/i-13:0) + Glycerol 3-phosphate => Cytidine monophosphate + PGP(a-13:0/i-13:0); enzyme: CDP-diacylglycerol--glycerol-3-phosphate 3-phosphatidyltransferase, mitochondrial (PGS1); EC 2.7.8.5
6. PGP(a-13:0/i-13:0) + Water => PG(a-13:0/i-13:0) + Phosphate; enzyme: Phosphatidylglycerophosphatase and protein-tyrosine phosphatase 1 (PTPMT1)
7. CDP-DG(i-13:0/i-16:0) + PG(a-13:0/i-13:0) => Cytidine monophosphate + CL(a-13:0/i-13:0/i-13:0/i-16:0); enzyme: Cardiolipin synthase (CRLS1)

## Linked pathways
Glycolysis via Dihydroxyacetone phosphate

## Proteins
Phosphatidate cytidylyltransferase 2 (CDS2, O95674); Cardiolipin synthase (CRLS1, Q9UJA2); CDP-diacylglycerol--glycerol-3-phosphate 3-phosphatidyltransferase, mitochondrial (PGS1, Q32NB8); Glycerol-3-phosphate acyltransferase 1, mitochondrial (GPAM, Q9HCL2); Glycerol-3-phosphate dehydrogenase [NAD(+)], cytoplasmic (GPD1, P21695); Phosphatidylglycerophosphatase and protein-tyrosine phosphatase 1 (PTPMT1, Q8WUK0); 1-acyl-sn-glycerol-3-phosphate acyltransferase epsilon (AGPAT5, Q9NUQ2)

## Metabolites
Anteisotridecanoyl-CoA; CDP-DG(a-13:0/i-13:0); CDP-DG(i-13:0/i-16:0); CL(a-13:0/i-13:0/i-13:0/i-16:0); Coenzyme A; Cytidine monophosphate; Cytidine triphosphate; Dihydroxyacetone phosphate; Glycerol 3-phosphate; Hydrogen Ion; Isotridecanoyl-CoA; LPA(a-13:0/0:0); NAD; NADH; PA(a-13:0/i-13:0); PG(a-13:0/i-13:0); PGP(a-13:0/i-13:0); Phosphate; Pyrophosphate; Water

## References
PMID 16678169, PMID 21173190, PMID 22409430, PMID 18238778, PMID 16460752, PMID 24549054, PMID 7772607, PMID 14702039, PMID 17974005